iML1515 merged with rp_004_0005 (brsynth/dAMN-main-release): genome-scale metabolic model of Escherichia coli str. K-12 substr. MG1655
File iML1515_VIO_duplicated.xml in the GitHub repository brsynth/dAMN-main-release.

The model has 3693 reactions, 1887 metabolites and 1515 genes. Metabolites by compartment: cytosol 1081, periplasm 465, extracellular space 341.
The model file names no subsystems; reactions are grouped by the subsystem or pathway that their identifiers have in BiGG, VMH, KEGG or MetaCyc, so a group may be only a fragment of its pathway.

Subsystems (reactions, genes):
- Exchange and demand reactions: 654, 0
- Transport, Outer Membrane Porin: 551, 9
- Transport, Inner Membrane: 442, 299
- Alternate Carbon Metabolism: 292, 231
- Glycerophospholipid metabolism: 255, 26
- Cofactor and Prosthetic Group Biosynthesis: 240, 186
- Nucleotide Salvage Pathway: 180, 99
- Cell Envelope Biosynthesis: 153, 58
- Inorganic Ion Transport and Metabolism: 126, 86
- Membrane Lipid Metabolism: 80, 17
- Transport, Outer Membrane: 77, 27
- Lipopolysaccharide Biosynthesis / Recycling: 74, 59
- Oxidative Phosphorylation: 57, 103
- Arginine and proline metabolism: 44, 41
- Purine and Pyrimidine Biosynthesis: 39, 25
- Murein Recycling: 39, 40
- Glycolysis / Gluconeogenesis: 31, 36
- Tyrosine, Tryptophan, and Phenylalanine Metabolism: 29, 24
- Threonine and Lysine Metabolism: 28, 26
- Glycine and Serine Metabolism: 25, 20
- Valine, leucine, and isoleucine metabolism: 23, 16
- Citric Acid Cycle: 20, 22
- Methionine Metabolism: 20, 20
- Pentose phosphate pathway: 19, 14
- Nitrogen metabolism: 18, 19
- Pyruvate metabolism: 16, 37
- Cysteine Metabolism: 15, 27
- Murein Biosynthesis: 15, 19
- Alanine and Aspartate Metabolism: 12, 13
- Histidine metabolism: 12, 9
- Reactions with no subsystem: 12, 13
- Folate Metabolism: 11, 10
- Metabolite Repair: 10, 2
- Methylglyoxal Metabolism: 9, 10
- Anaplerotic Reactions: 8, 10
- Glutamate metabolism: 7, 9
- Intracellular demand: 6, 0
- Glyoxylate Metabolism: 5, 4
- G rp pathway: 5, 0
- Biomass and maintenance functions: 4, 2
- Alternate Carbon: 3, 1
- C4 photosynthetic carbon assimilation cycle, NAD-ME type: 2, 0
- C4 photosynthetic carbon assimilation cycle, NADP-ME type: 2, 0
- Butanoate metabolism: 2, 2
- ROS Detoxification: 2, 4
- Transport: 2, 2
- Riboflavin metabolism: 1, 3
- type IV lipoteichoic acid biosynthesis (S. pneumoniae): 1, 0
- glycerol degradation I: 1, 0
- Nucleotides and nucleic acids: 1, 0
- Glycine, serine and threonine metabolism: 1, 1
- Alternate Carbon and Nitrogen source, Amines and Polyamines Metabolism: 1, 1
- Sulfite metabolism: 1, 3
- superoxide radicals degradation: 1, 1
- gamma-butyrobetaine degradation I: 1, 0
- Other Amino Acid Metabolism: 1, 1
- Selenoamino acid metabolism: 1, 1
- sulfoquinovose degradation V: 1, 0
- arsenic detoxification (mammals): 1, 0
- Cofactor and Prosthetic Group Metabolism: 1, 4
- Iron uptake and metabolism: 1, 3
- Benzoate degradation: 1, 1
- Glutathione metabolism: 1, 1

Biomass reaction E. coli biomass objective function (iML1515) - core - with 75.37 GAM estimate: 0.000223 10-Formyltetrahydrofolate [cytosol] + 2.6e-05 [2Fe-2S] iron-sulfur cluster [cytosol] + 0.000223 2-Octaprenyl-6-hydroxyphenol [cytosol] + 0.00026 [4Fe-4S] iron-sulfur cluster [cytosol] + 0.513689 L-Alanine [cytosol] + 0.000223 S-Adenosyl-L-methionine [cytosol] + 0.295792 L-Arginine [cytosol] + 0.241055 L-Asparagine [cytosol] + 0.241055 L-Aspartate [cytosol] + 75.5522 ATP [cytosol] + 2e-06 Biotin [cytosol] + 0.005205 Calcium [cytosol] + 0.005205 Chloride [cytosol] + 0.000576 Coenzyme A [cytosol] + 2.5e-05 Co2+ [cytosol] + 0.133508 CTP [cytosol] + 0.000709 Copper [cytosol] + 0.09158 L-Cysteine [cytosol] + 0.026166 DATP [cytosol] + 0.027017 DCTP [cytosol] + 0.027017 DGTP [cytosol] + 0.026166 DTTP [cytosol] + 0.000223 Flavin adenine dinucleotide oxidized [cytosol] + 0.006715 Fe2+ [cytosol] + 0.007808 Iron (Fe3+) [cytosol] + 0.26316 L-Glutamine [cytosol] + 0.26316 L-Glutamate [cytosol] + 0.612638 Glycine [cytosol] + 0.215096 GTP [cytosol] + 70.0288 H2O [cytosol] + 0.094738 L-Histidine [cytosol] + 0.290529 L-Isoleucine [cytosol] + 0.195193 Potassium [cytosol] + 0.019456 KDO(2)-lipid IV(A) [extracellular space] + 0.450531 L-Leucine [cytosol] + 0.343161 L-Lysine [cytosol] + 0.153686 L-Methionine [cytosol] + 0.008675 Magnesium [cytosol] + 0.000223 5,10-Methylenetetrahydrofolate [cytosol] + 0.000691 Manganese [cytosol] + 7e-06 Molybdate [cytosol] + 0.013894 Two disacharide linked murein units, pentapeptide crosslinked tetrapeptide (A2pm->D-ala) (middle of chain) [periplasm] + 0.001831 Nicotinamide adenine dinucleotide [cytosol] + 0.000447 Nicotinamide adenine dinucleotide phosphate [cytosol] + 0.013013 Ammonium [cytosol] + 0.000323 Nickel [cytosol] + 0.063814 Phosphatidylethanolamine (dihexadecanoyl, n-C16:0) [periplasm] + 0.075214 Phosphatidylethanolamine (dihexadec-9enoyl, n-C16:1) [periplasm] + 0.185265 L-Phenylalanine [cytosol] + 0.000223 Protoheme [cytosol] + 0.221055 L-Proline [cytosol] + 0.000223 Pyridoxal 5'-phosphate [cytosol] + 0.000223 Riboflavin [cytosol] + 0.215792 L-Serine [cytosol] + 0.000223 Siroheme [cytosol] + 0.004338 Sulfate [cytosol] + 9.8e-05 Succinyl-CoA [cytosol] + 0.000223 5,6,7,8-Tetrahydrofolate [cytosol] + 0.000223 Thiamine diphosphate [cytosol] + 0.253687 L-Threonine [cytosol] + 0.056843 L-Tryptophan [cytosol] + 0.137896 L-Tyrosine [cytosol] + 5.5e-05 Undecaprenyl diphosphate [cytosol] + 0.144104 UTP [cytosol] + 0.423162 L-Valine [cytosol] + 0.000341 Zinc [cytosol] => 75.3772 ADP [cytosol] + 75.3772 H+ [cytosol] + 75.3732 Phosphate [cytosol] + 0.773903 Diphosphate [cytosol]

Biomass reaction E. coli biomass objective function (iML1515) - WT - with 75.37 GAM estimate: 0.000223 10-Formyltetrahydrofolate [cytosol] + 0.000223 2-Demethylmenaquinol 8 [cytosol] + 2.5e-05 [2Fe-2S] iron-sulfur cluster [cytosol] + 0.000248 [4Fe-4S] iron-sulfur cluster [cytosol] + 0.000223 5-Methyltetrahydrofolate [cytosol] + 0.000279 Acetyl-CoA [cytosol] + 0.000223 Adenosylcobalamin [cytosol] + 0.499149 L-Alanine [cytosol] + 0.000223 S-Adenosyl-L-methionine [cytosol] + 0.28742 L-Arginine [cytosol] + 0.234232 L-Asparagine [cytosol] + 0.234232 L-Aspartate [cytosol] + 75.5522 ATP [cytosol] + 2e-06 Biotin [cytosol] + 0.004952 Calcium [cytosol] + 0.000223 Chorismate [cytosol] + 0.004952 Chloride [cytosol] + 0.002944 Cardiolipin (tetrahexadecanoyl, n-C16:0) [periplasm] + 0.00229 Cardiolipin (tetrahexadec-9-enoyl, n-C16:1) [periplasm] + 0.00118 Cardiolipin (tetraoctadec-11-enoyl, n-C18:1) [periplasm] + 0.000168 Coenzyme A [cytosol] + 2.4e-05 Co2+ [cytosol] + 0.008151 Core oligosaccharide lipid A [extracellular space] + 0.129799 CTP [cytosol] + 0.000674 Copper [cytosol] + 0.088988 L-Cysteine [cytosol] + 0.024805 DATP [cytosol] + 0.025612 DCTP [cytosol] + 0.025612 DGTP [cytosol] + 0.024805 DTTP [cytosol] + 0.000223 Enterochelin [cytosol] + 0.000223 Flavin adenine dinucleotide oxidized [cytosol] + 0.006388 Fe2+ [cytosol] + 0.007428 Iron (Fe3+) [cytosol] + 0.255712 L-Glutamine [cytosol] + 0.255712 L-Glutamate [cytosol] + 0.595297 Glycine [cytosol] + 0.154187 Glycogen [cytosol] + 0.000223 Reduced glutathione [cytosol] + 0.209121 GTP [cytosol] + 70.0288 H2O [cytosol] + 0.000223 Heme O [cytosol] + 0.092056 L-Histidine [cytosol] + 0.282306 L-Isoleucine [cytosol] + 0.18569 Potassium [cytosol] + 0.437778 L-Leucine [cytosol] + 3e-06 Lipoate (protein bound) [cytosol] + 0.333448 L-Lysine [cytosol] + 3.1e-05 Malonyl CoA [cytosol] + 0.149336 L-Methionine [cytosol] + 0.008253 Magnesium [cytosol] + 0.000223 5,10-Methylenetetrahydrofolate [cytosol] + 0.000658 Manganese [cytosol] + 7e-06 Molybdate [cytosol] + 7e-06 Molybdopterin cytosine dinucleotide [cytosol] + 7e-06 Molybdopterin guanine dinucleotide [cytosol] + 0.000223 Menaquinol 8 [cytosol] + 0.001345 Two linked disacharide tripeptide murein units (uncrosslinked, middle of chain) [periplasm] + 0.000605 Two disacharide linked murein units, tripeptide crosslinked tetrapeptide (A2pm->D-ala) (middle of chain) [periplasm] + 0.005381 Two linked disacharide tetrapeptide murein units (uncrosslinked, middle of chain) [periplasm] + 0.005448 Two disacharide linked murein units, tetrapeptide corsslinked tetrapeptide (A2pm->D-ala) (middle of chain) [periplasm] + 0.000673 Three disacharide linked murein units (tetrapeptide crosslinked tetrapeptide (A2pm->D-ala) & tetrapeptide corsslinked tetrapeptide (A2pm->D-ala)) (middle of chain) [periplasm] + 0.001787 Nicotinamide adenine dinucleotide [cytosol] + 4.5e-05 Nicotinamide adenine dinucleotide - reduced [cytosol] + 0.000112 Nicotinamide adenine dinucleotide phosphate [cytosol] + 0.000335 Nicotinamide adenine dinucleotide phosphate - reduced [cytosol] + 0.012379 Ammonium [cytosol] + 0.000307 Nickel [cytosol] + 0.044164 Phosphatidylethanolamine (dihexadecanoyl, n-C16:0) [periplasm] + 0.03435 Phosphatidylethanolamine (dihexadec-9enoyl, n-C16:1) [periplasm] + 0.017704 Phosphatidylethanolamine (dioctadec-11-enoyl, n-C18:1) [periplasm] + 0.010599 Phosphatidylglycerol (dihexadecanoyl, n-C16:0) [periplasm] + 0.008244 Phosphatidylglycerol (dihexadec-9-enoyl, n-C16:1) [periplasm] + 0.004249 Phosphatidylglycerol (dioctadec-11-enoyl, n-C18:1) [periplasm] + 0.180021 L-Phenylalanine [cytosol] + 0.000223 Protoheme [cytosol] + 0.214798 L-Proline [cytosol] + 0.03327 Putrescine [cytosol] + 0.000223 Pyridoxal 5'-phosphate [cytosol] + 0.000223 Ubiquinol-8 [cytosol] + 0.000223 Riboflavin [cytosol] + 0.209684 L-Serine [cytosol] + 0.000223 Siroheme [cytosol] + 0.004126 Sulfate [cytosol] + 0.006744 Spermidine [cytosol] + 9.8e-05 Succinyl-CoA [cytosol] + 0.000223 5,6,7,8-Tetrahydrofolate [cytosol] + 0.000223 Thiamine diphosphate [cytosol] + 0.246506 L-Threonine [cytosol] + 0.055234 L-Tryptophan [cytosol] + 0.133993 L-Tyrosine [cytosol] + 5.5e-05 Undecaprenyl diphosphate [cytosol] + 0.140101 UTP [cytosol] + 0.411184 L-Valine [cytosol] + 0.000324 Zinc [cytosol] => 75.3772 ADP [cytosol] + 75.3772 H+ [cytosol] + 75.3732 Phosphate [cytosol] + 0.749831 Diphosphate [cytosol]